Pathway: Inositol phosphate metabolism - Nostoc sp. NIES-3756
KEGG pathway non00562
Organism: Nostoc sp. NIES-3756 (Prokaryotes > Bacteria > Cyanobacteriota > Nostoc)
Projected from a reference pathway through KEGG orthologs, so not all of it need apply to this organism.
Class: Metabolism > Carbohydrate metabolism

Reactions:
- 1D-myo-Inositol 3-phosphate => myo-Inositol. 1D-myo-Inositol 3-phosphate + H2O <=> myo-Inositol + Orthophosphate (R01187, EC 3.1.3.25). Catalysed by myo-inositol-1(or 4)-monophosphatase: NOS3756_13470, NOS3756_30960.
- Inositol 1-phosphate => myo-Inositol. Inositol 1-phosphate + H2O <=> myo-Inositol + Orthophosphate (R01185, EC 3.1.3.25). Catalysed by myo-inositol-1(or 4)-monophosphatase: NOS3756_13470, NOS3756_30960.
- Glycerone phosphate => D-Glyceraldehyde 3-phosphate. D-Glyceraldehyde 3-phosphate <=> Glycerone phosphate (R01015, EC 5.3.1.1). Catalysed by triosephosphate isomerase (TIM): tpiA (NOS3756_03480).
- myo-Inositol 4-phosphate => myo-Inositol. myo-Inositol 4-phosphate + H2O <=> myo-Inositol + Orthophosphate (R01186, EC 3.1.3.25). Catalysed by myo-inositol-1(or 4)-monophosphatase: NOS3756_13470, NOS3756_30960.
- Phytic acid => D-myo-Inositol 1,2,4,5,6-pentakisphosphate. Phytic acid + H2O <=> D-myo-Inositol 1,2,4,5,6-pentakisphosphate + Orthophosphate (R03371, EC 3.1.3.8). Catalysed by 3-phytase: NOS3756_38800.

Compounds on the reference map, across all species:
Acetyl-CoA; D-Glucose 6-phosphate; Glycerone phosphate; D-Glyceraldehyde 3-phosphate; myo-Inositol; D-Glucuronate; 3-Oxopropanoate; D-Tagaturonate; 1,2-Diacyl-sn-glycerol; 2,4,6/3,5-Pentahydroxycyclohexanone; Inositol 1-phosphate; 1-Phosphatidyl-D-myo-inositol; Phytic acid; 1D-myo-Inositol 1,4-bisphosphate; 1D-myo-Inositol 1,3,4-trisphosphate; D-myo-Inositol 1,4,5-trisphosphate; 1D-myo-Inositol 1,3,4,5-tetrakisphosphate; 1-Phosphatidyl-1D-myo-inositol 4-phosphate; 1D-myo-Inositol 1,3,4,5,6-pentakisphosphate; myo-Inositol 4-phosphate; D-Bornesitol; L-Bornesitol; 1D-myo-Inositol 3-phosphate; D-myo-Inositol 1,3-bisphosphate; D-myo-Inositol 3,4-bisphosphate; 3D-3,5/4-Trihydroxycyclohexane-1,2-dione; 1D-myo-Inositol 1,3,4,6-tetrakisphosphate; 1D-myo-Inositol 3,4,5,6-tetrakisphosphate; 1-Phosphatidyl-1D-myo-inositol 3-phosphate; D-myo-Inositol 1,2,4,5,6-pentakisphosphate; Inositol 1,2,3,5,6-pentakisphosphate; 1-Phosphatidyl-D-myo-inositol 4,5-bisphosphate; Phosphatidylinositol-3,4,5-trisphosphate; scyllo-Inositol; 2-Deoxy-5-keto-D-gluconic acid; 2-Deoxy-5-keto-D-gluconic acid 6-phosphate; 1-Phosphatidyl-1D-myo-inositol 3,4-bisphosphate; 1D-myo-Inositol 1,4,5,6-tetrakisphosphate; 1-Phosphatidyl-1D-myo-inositol 3,5-bisphosphate; 1-Phosphatidyl-1D-myo-inositol 5-phosphate; 5-Deoxy-D-glucuronate; CDP-1L-myo-inositol; Bis(1L-myo-inositol)-3,1'-phosphate 1-phosphate; 1D-chiro-Inositol; 1-Keto-D-chiro-inositol; 3-Dehydro-scyllo-inosose; 5-Dehydro-L-gluconate

Related pathways:
- Glycolysis / Gluconeogenesis; Citrate cycle (TCA cycle); Pentose and glucuronate interconversions; Glycerophospholipid metabolism
